A KEGG organism pathway
Organism: Cellulomonas sp. C5510 (Prokaryotes > Bacteria > Actinomycetota > Cellulomonas)
Genes are placed on KEGG's reference pathway by orthology. The organism may not use every step.

[Genes]
- secY (K5O09_14825): preprotein translocase subunit SecY [K03076]
- secE (K5O09_02180): preprotein translocase subunit SecE [K03073]
- secG (K5O09_09300): preprotein translocase subunit SecG [K03075]
- secD (K5O09_10290): protein translocase subunit SecD [K03072]
- secF (K5O09_10285): protein translocase subunit SecF [K03074]
- yajC (K5O09_10295): preprotein translocase subunit YajC [K03210]
- yidC (K5O09_18405): membrane protein insertase YidC [K03217]
- secA (K5O09_12900): preprotein translocase subunit SecA [K03070; EC 7.4.2.8]
- ffh (K5O09_12005): signal recognition particle protein [K03106; EC 3.6.5.4]
- ffs (K5O09_00965): signal recognition particle sRNA small type [K01983]
- ftsY (K5O09_12025): signal recognition particle-docking protein FtsY [K03110]
- tatA (K5O09_09925): twin-arginine translocase TatA/TatE family subunit [K03116]
- K5O09_04395: twin-arginine translocase TatA/TatE family subunit [K03117]
- tatC (K5O09_09920): twin-arginine translocase subunit TatC [K03118]
- lepB (K5O09_11970): signal peptidase I [K03100; EC 3.4.21.89]
- K5O09_11320: signal peptidase II [K03101; EC 3.4.23.36]
- K5O09_02545: signal peptidase I [K13280; EC 3.4.21.89]
- K5O09_06780: signal peptidase I [K13280; EC 3.4.21.89]
- K5O09_15345: signal peptidase I [K13280; EC 3.4.21.89]
- K5O09_18035: signal peptidase I [K13280; EC 3.4.21.89]
- K5O09_18590: signal peptidase I [K13280; EC 3.4.21.89]

This pathway is Protein export - Cellulomonas sp. C5510.
KEGG pathway celc03060
Class: Genetic Information Processing > Folding, sorting and degradation
